Organism: Saccharomyces cerevisiae
Category: Metabolite Pathway / Metabolic

## Description
The biosynthesis of cardiolipin (CL) begins in the endoplasmic reticulum. Glycerone phosphate interacts with an NADPH resulting in the release of NADP and glycerol 3-phosphate. Glycerol 3-phosphate reacts with glycerol-3-phosphate O-acyltransferase resulting in the release of 1-acyl-sn-glycerol 3-phosphate (lysophosphatidic acid or LysoPA). The resulting compound reacts with an acyl-CoA via lysophosphatidate acyltransferase, resulting in the release of a phosphatidic acid (PA or 1,2-diacyl-sn-glycerol 3-phosphate). Phosphatidic acid is transported to the mitochondrial outer membrane. Once in, it gets transported into the mitochondrial inner membrane. The phosphatidic acid reacts with cytidine triphosphate through a phosphatidate cytidyltransferase resulting in the release of a CDP-diacylglycerol (CDP-DG). The resulting compound reacts with a glycerol 3-phosphate through a CDP-diacylglycerol-glycerol-3-phosphate 3-phosphatidyltransferase resulting in the release of cytidine monophosphate and phosphatidylglycerophosphate (PGP). PGP reacts with phosphatidylglycerophosphatase GEP4 resulting in the release of phosphatidylglycerol (PG). PG reacts with a CDP-DG through a cardiolipin synthase resulting in the release of CL and cytidine monophosphate. Cardiolipin remodelling begins with the removal of an acyl chain to form 1-monolysocardiolipin (1-MLCL) via the lipase Cld1p. This is followed by the enzyme Taz1p transferring an acyl chain from a phospholipid (e.g. phosphatidylcholine) to reform cardiolipin.

## Proteins
Glycerol-3-phosphate O-acyltransferase 2 (GPT2, P36148); Glycerol-3-phosphate O-acyltransferase 1 (SCT1, P32784); acyl-CoA:lyso-phospholipid acyltransferase (ALE1, Q08548); Probable 1-acyl-sn-glycerol-3-phosphate acyltransferase (SLC1, P33333); Lipase 4 (TGL4, P36165); Lysophosphatidic acid:oleoyl-CoA acyltransferase 1 (LOA1, Q06508); Lipase 5 (TGL5, Q12043); CDP-diacylglycerol--glycerol-3-phosphate 3-phosphatidyltransferase (PGS1, P25578); Phosphatidate cytidylyltransferase, mitochondrial (TAM41, P53230); Phosphatidylglycerophosphatase GEP4, mitochondrial (GEP4, P38812); Protein UPS1, mitochondrial (UPS1, Q05776); Mitochondrial distribution and morphology protein 34 (MDM34, P53083); Phosphatidate cytidylyltransferase (CDS1, P38221); Mitochondrial distribution and morphology protein 35 (MDM35, O60200); Maintenance of mitochondrial morphology protein 1 (MMM1, P41800); Mitochondrial distribution and morphology protein 10 (MDM10, P18409); Mitochondrial distribution and morphology protein 12 (MDM12, Q92328); Cardiolipin synthase (CMP-forming) (CRD1, Q07560); lipase Cldp1 (CENPK1137D_3078, N1P9W4); transacylase Taz1p (CENPK1137D_1833, N1NWI7)

## Metabolites
(2E)-Hexadecenoyl-CoA; 1-MLCL(0:0/16:0/16:0/16:0); 1-palmitoylglycerol 3-phosphate; 2-MLCL(16:0/16:0/16:0/0:0); CDP-DG(12:0/16:0); CDP-DG(16:1(11Z)/22:0); CL(12:0/16:0/16:1(11Z)/22:0); Coenzyme A; Cytidine monophosphate; Cytidine triphosphate; Glycerol 3-phosphate; Glycerone phosphate; Hydrogen Ion; NADP; NADPH; PA(12:0/16:0); PG(16:0/16:0); PGP(16:0/16:0); Palmityl-CoA; Phosphate; Pyrophosphate; Water

## Reactions
1. Hydrogen Ion + Glycerone phosphate + NADPH => NADP + Glycerol 3-phosphate
2. (2E)-Hexadecenoyl-CoA + Glycerol 3-phosphate => Coenzyme A + 1-palmitoylglycerol 3-phosphate; catalyst: Glycerol-3-phosphate O-acyltransferase (GPT2, SCT1)
3. Palmityl-CoA + 1-palmitoylglycerol 3-phosphate => Coenzyme A + PA(12:0/16:0); catalyst: oleoyl-CoA: lysophosphatidate acyltransferase (LOA1, ALE1, TGL4, SLC1, TGL5)
4. Transport: PA(12:0/16:0) [Mitochondrial Outer Membrane] => PA(12:0/16:0) [Inner Membrane]; transporter: Ups1/Mdm35p heterodimer (UPS1, MDM35)
5. Transport: PA(12:0/16:0) [Endoplasmic Reticulum] => PA(12:0/16:0) [Mitochondrial Outer Membrane]; transporter: ERMES COMPLEX (MMM1, MDM12, MDM10, MDM34)
6. PA(12:0/16:0) + Cytidine triphosphate + Hydrogen Ion => CDP-DG(12:0/16:0) + Pyrophosphate; catalyst: Phosphatidate cytidylyltransferase (CDS1, TAM41); EC 2.7.7.41
7. CDP-DG(12:0/16:0) + Glycerol 3-phosphate => Cytidine monophosphate + PGP(16:0/16:0) + Hydrogen Ion; catalyst: CDP-diacylglycerol--glycerol-3-phosphate 3-phosphatidyltransferase (PGS1); EC 2.7.8.5
8. Water + PGP(16:0/16:0) => PG(16:0/16:0) + Phosphate; catalyst: Phosphatidylglycerophosphatase GEP4, mitochondrial (GEP4); EC 3.1.3.27
9. PG(16:0/16:0) + CDP-DG(16:1(11Z)/22:0) => Cytidine monophosphate + Hydrogen Ion + CL(12:0/16:0/16:1(11Z)/22:0); catalyst: Cardiolipin synthase (CMP-forming) (CRD1); EC 2.7.8.41
10. CL(12:0/16:0/16:1(11Z)/22:0) => CL(12:0/16:0/16:1(11Z)/22:0) (the change is not specified)
11. CL(12:0/16:0/16:1(11Z)/22:0) => 1-MLCL(0:0/16:0/16:0/16:0); catalyst: lipase Cldp1 (CENPK1137D_3078)
12. 1-MLCL(0:0/16:0/16:0/16:0) => 2-MLCL(16:0/16:0/16:0/0:0)
13. 2-MLCL(16:0/16:0/16:0/0:0) => 2-MLCL(16:0/16:0/16:0/0:0) (the change is not specified)
14. 2-MLCL(16:0/16:0/16:0/0:0) => CL(12:0/16:0/16:1(11Z)/22:0); catalyst: transacylase Taz1p (CENPK1137D_1833)

## References
PMID 8196651, PMID 7961476, PMID 15210723, PMID 7476212, PMID 8789261, PMID 9169874, PMID 11544256, PMID 8196765, PMID 24374639, PMID 7608137, PMID 1332308, PMID 8972579, PMID 8203164

Pathway: Cardiolipin Biosynthesis CL(12:0/16:0/16:1(11Z)/22:0) (SMP0006383, PW007181)